Cysteine and methionine metabolism in Deinococcus hopiensis
Subsystem of 309885.0 (lanl/friendlyNets), a genome-scale metabolic model of Deinococcus hopiensis. It holds 16 reactions and 24 genes.
The model file names no subsystems; reactions are grouped by the subsystem or pathway that their identifiers have in BiGG, VMH, KEGG or MetaCyc, so a group may be only a fragment of its pathway.

reaction | equation | compartment | EC | gene rule | PMID
rxn00423_c0: acetyl-CoA:L-serine O-acetyltransferase | Acetyl-CoA + L-Serine → CoA + O-Acetyl-L-serine | cytosol | 2.3.1.30 | SMB90164.1 | -
rxn00649_c0: O3-acetyl-L-serine:hydrogen-sulfide 2-amino-2-carboxyethyltransferase | H2S + O-Acetyl-L-serine → Acetate + L-Cysteine | cytosol | 2.5.1.47, 2.5.1.65 | SMB94066.1 | -
rxn00647_c0: L-Cysteine:2-oxoglutarate aminotransferase | 2-Oxoglutarate + L-Cysteine ⇌ Mercaptopyruvate + L-Glutamate | cytosol | 2.6.1.1, 2.6.1.3 | SMB97401.1 or SMB84173.1 or SMB88461.1 or SMB94672.1 or SMB95798.1 or SMB84741.1 or SMB97744.1 or SMB83335.1 or SMB90864.1 or SMB91559.1 | -
rxn15395_c0: O-Succinyl-L-homoserine succinate-lyase (adding cysteine) | L-Cysteine + O-Succinyl-L-homoserine ⇌ (2R)-2-azaniumyl-4-{[(2R)-2-azaniumyl-2-carboxylatoethyl]sulfanyl}butanoate + Succinate + H+ | cytosol | 2.5.1.48, 4.2.99.9 | SMB94355.1 or SMB85267.1 or SMB89818.1 | -
rxn05957_c0: O4-succinyl-L-homoserine:hydrogen sulfide S-(3-amino-3-carboxypropyl)transferase | O-Succinyl-L-homoserine + H2S → Succinate + Homocysteine | cytosol | 2.5.1.-, 2.5.1.48 | SMB94355.1 or SMB85267.1 or SMB89818.1 | -
rxn00693_c0: 5-Methyltetrahydrofolate:L-homocysteine S-methyltransferase | 5-Methyltetrahydrofolate + Homocysteine ⇌ L-Methionine + Tetrahydrofolate | cytosol | 2.1.1.13 | SMB93737.1 | -
rxn00126_c0: ATP:L-methionine S-adenosyltransferase | H2O + ATP + L-Methionine → Phosphate + PPi + S-Adenosyl-L-methionine + H+ | cytosol | 2.5.1.6 | SMB89759.1 | -
rxn06077_c0: L-methionine:oxidized-thioredoxin S-oxidoreductase | H2O + L-Methionine + trdox ⇌ L-Methionine S-oxide + trdrd | cytosol | 1.8.4.13, 1.8.4.14 | SMB92843.1 | -
rxn06078_c0: O-acetyl-L-homoserine acetate-lyase (L-homocysteine forming) | O-Acetyl-L-homoserine + H2S2O3 + trdrd → Acetate + H+ + Sulfite + Homocysteine + trdox | cytosol | - | SMB94355.1 or SMB85267.1 or SMB89818.1 | -
rxn00456_c0: L-methionine methanethiol-lyase (deaminating;2-oxobutanoate-forming) | H2O + L-Methionine ⇌ MTTL + NH3 + 2-Oxobutyrate | cytosol | 4.4.1.11 | SMB92071.1 or SMB95864.1 | -
rxn00143_c0: S-Adenosyl-L-homocysteine homocysteinylribohydrolase | H2O + S-Adenosyl-homocysteine ⇌ Adenine + S-Ribosylhomocysteine | cytosol | 3.2.2.9 | SMB92667.1 | -
rxn01021_c0: Methylthioadenosine methylthioribohydrolase | 5-Methylthioadenosine + H2O ⇌ Adenine + 5-Methylthio-D-ribose | cytosol | 3.2.2.16, 3.2.2.9 | SMB92667.1 and SMB92667.1 | -
rxn01303_c0: Acetyl-CoA:L-homoserine O-acetyltransferase | Acetyl-CoA + L-Homoserine → CoA + O-Acetyl-L-homoserine | cytosol | 2.3.1.31 | SMB79298.1 or SMB94357.1 | -
rxn00952_c0: O-acetyl-L-homoserine:hydrogen sulfide S-(3-amino-3-carboxypropyl)transferase | H2S + O-Acetyl-L-homoserine → Acetate + Homocysteine | cytosol | 2.5.1.49, 4.2.99.10 | SMB94355.1 or SMB85267.1 or SMB89818.1 | -
rxn01406_c0: S-Adenosylmethioninamine:putrescine 3-aminopropyltransferase | S-Adenosylmethioninamine + Putrescine → H+ + 5-Methylthioadenosine + Spermidine | cytosol | 2.5.1.16 | SMB83073.1 | -
rxn00141_c0: S-Adenosyl-L-homocysteine hydrolase | H2O + S-Adenosyl-homocysteine → Homocysteine + Adenosine | cytosol | 3.3.1.1 | - | -

Genes: SMB90164.1, SMB92667.1, SMB94066.1, SMB94355.1, SMB85267.1, SMB89818.1, SMB89759.1, SMB97401.1, SMB84173.1, SMB88461.1, SMB94672.1, SMB95798.1, SMB84741.1, SMB97744.1, SMB83335.1, SMB90864.1, SMB91559.1, SMB92843.1, SMB79298.1, SMB94357.1, SMB92071.1, SMB95864.1, SMB93737.1, SMB83073.1